Pyruvate metabolism in Listeria seeligeri serovar 1/2b (strain ATCC 35967 / DSM 20751 / CIP 100100 / SLCC 3954)
Subsystem of Path2Models BMID000000141175, a genome-scale metabolic model of Listeria seeligeri serovar 1/2b (strain ATCC 35967 / DSM 20751 / CIP 100100 / SLCC 3954). It holds 38 reactions and 61 genes.
The model assigns no subsystems; reactions are grouped by the KEGG pathway of their KEGG reaction, so a group may be only a fragment of its pathway. Arrows are two-way because the pipeline did not curate directions.

1. Acetyl-CoA:acetyl-CoA C-acetyltransferase (MNXR341_i), EC 2.3.1.16, 2.3.1.9
   CoA + acetoacetyl-CoA(4-) <-> 2 acetyl-CoA(4-)  (intracellular)
   Genes: LSE_RS06625 [lse_1333]

2. acetyl-CoA:enzyme N6-(dihydrolipoyl)lysine S-acetyltransferase (MNXR15075_i), EC 2.3.1.12
   dihydrolipoylprotein + acetyl-CoA(4-) <-> CoA + [Dihydrolipoyllysine-residue acetyltransferase] S-acetyldihydrolipoyllysine  (intracellular)
   Genes: LSE_RS04765 [lse_0948] or pdhA [lse_0946] or LSE_RS04760 [lse_0947] or lpdA [lse_0949] or lpdA [lse_1287]

3. R03270 (MNXR59470_i), EC 1.2.4.1
   H(+) + [Dihydrolipoyllysine-residue acetyltransferase] S-acetyldihydrolipoyllysine + Thiamine diphosphate <-> 2-Hydroxyethyl-ThPP + Enzyme N6-(lipoyl)lysine  (intracellular)
   Genes: pdhA [lse_0946] or LSE_RS04760 [lse_0947] or LSE_RS04765 [lse_0948] or lpdA [lse_0949] or lpdA [lse_1287]

4. pyruvate:thiamin diphosphate acetaldehydetransferase (decarboxylating) (MNXR59103_i), EC 1.2.4.1, 2.2.1.6, 4.1.1.1
   H(+) + H(+) + pyruvate + Thiamine diphosphate <-> CO(2) + 2-Hydroxyethyl-ThPP  (intracellular)
   Genes: pdhA [lse_0946] or LSE_RS04760 [lse_0947] or ilvB [lse_1966] or ilvN [lse_1967] or alsS [lse_1988] or LSE_RS04765 [lse_0948] or lpdA [lse_0949] or lpdA [lse_1287] or MetaCyc_GI10_968_MONOMER or MetaCyc_GI10_969_MONOMER

5. (S)-malate:NAD+ oxidoreductase (decarboxylating) (MNXR3470_i), EC 1.1.1.38, 1.1.1.39, 1.1.1.40, 4.1.1.3
   NAD(+) + (S)-malate <-> NADH(2-) + CO(2) + pyruvate  (intracellular)
   Genes: LSE_RS09575 [lse_1901] or MetaCyc_GI10_973_MONOMER or MetaCyc_GI10_1952_MONOMER

6. Pyruvate:oxygen 2-oxidoreductase (phosphorylating) (MNXR4372_i), EC 1.2.3.3
   H(+) + pyruvate + dioxygen + phosphate <-> CO(2) + hydrogen peroxide + acetyl phosphate(2-)  (intracellular)
   Genes: LSE_RS03205 [lse_0637] or MetaCyc_GI10_654_MONOMER

7. acetyl-CoA:phosphate acetyltransferase (MNXR4502_i), EC 2.3.1.8
   CoA + acetyl phosphate(2-) <-> acetyl-CoA(4-) + phosphate  (intracellular)
   Genes: pta [lse_2093] or MetaCyc_GI10_2145_MONOMER

8. acetyl-CoA:3-methyl-2-oxobutanoate C-acetyltransferase (thioester-hydrolysing, carboxymethyl-forming) (MNXR3135_i), EC 2.3.3.13, 4.1.3.12
   H2O + acetyl-CoA(4-) + 3-methyl-2-oxobutanoate <-> H(+) + CoA + (2S)-2-isopropylmalate(2-)  (intracellular)
   Genes: LSE_RS09910 [lse_1969] or MetaCyc_GI10_2020_MONOMER

9. acetaldehyde:NAD+ oxidoreductase (CoA-acetylating) (MNXR353_i), EC 1.2.1.10
   H(+) + NADH(2-) + acetyl-CoA(4-) <-> CoA + acetaldehyde + NAD(+)  (intracellular)
   Genes: lap [lse_1555] or MetaCyc_GI10_1080_MONOMER

10. Acetaldehyde:NAD+ oxidoreductase (MNXR657_i), EC 1.17.1.4, 1.2.1.18, 1.2.1.19, 1.2.1.21, 1.2.1.22, 1.2.1.24, 1.2.1.28, 1.2.1.3, 1.2.1.31, 1.2.1.32, 1.2.1.36, 1.2.1.39, 1.2.1.41, 1.2.1.46, 1.2.1.47, 1.2.1.48, 1.2.1.5, 1.2.1.69, 1.2.1.8, 1.5.1.12
   H2O + acetaldehyde + NAD(+) <-> 2 H(+) + NADH(2-) + acetate  (intracellular)
   Genes: MetaCyc_GI10_837_MONOMER

11. ATP:acetate phosphotransferase (MNXR390_i), EC 2.7.2.1, 2.7.2.15
   acetyl phosphate(2-) + ADP <-> acetate + ATP  (intracellular)
   Genes: LSE_RS05235 [lse_1046] or LSE_RS07440 [lse_1496] or MetaCyc_GI10_1068_MONOMER

12. ATP:acetate adenylyltransferase (MNXR56306_i), EC 6.2.1.1
   H(+) + acetate + ATP <-> diphosphate(3-) + acetyl AMP  (intracellular)
   Genes: mbcS [lse_2633]

13. acetyl adenylate:CoA acetyltransferase (MNXR56276_i), EC 6.2.1.1
   H(+) + AMP + acetyl-CoA(4-) <-> CoA + acetyl AMP  (intracellular)
   Genes: mbcS [lse_2633]

14. ATP:pyruvate,phosphate phosphotransferase (MNXR4389_i), EC 2.7.9.1
   pyruvate + ATP + phosphate <-> H(+) + diphosphate(3-) + AMP + phosphoenolpyruvate  (intracellular)
   Genes: ppdK [lse_1847] or MetaCyc_GI10_1898_MONOMER

15. ATP:pyruvate 2-O-phosphotransferase (MNXR4545_i), EC 2.7.1.40
   pyruvate + ATP <-> H(+) + ADP + phosphoenolpyruvate  (intracellular)
   Genes: pyk [lse_1485] or ndk [lse_1915] or ppsA [lse_0368] or MetaCyc_GI10_1508_MONOMER

16. ATP:pyruvate,water phosphotransferase (MNXR4414_i), EC 2.7.9.2
   H2O + pyruvate + ATP <-> 2 H(+) + AMP + phosphoenolpyruvate + phosphate  (intracellular)
   Genes: ppsA [lse_0368] or pyk [lse_1485] or MetaCyc_GI10_384_MONOMER

17. NTP:pyruvate O2-phosphotransferase (MNXR15015_i), EC 2.7.1.40
   pyruvate + ribonucleoside triphosphate <-> ribonucleoside diphosphate + phosphoenolpyruvate  (intracellular)
   Genes: pyk [lse_1485] or ppsA [lse_0368]

18. ATP:oxaloacetate carboxy-lyase (transphosphorylating;phosphoenolpyruvate-forming) (MNXR4383_i), EC 4.1.1.49
   CO(2) + ADP + phosphoenolpyruvate <-> ATP + oxaloacetate  (intracellular)

19. Pyruvate:carbon-dioxide ligase (ADP-forming) (MNXR4112_i), EC 6.4.1.1
   pyruvate + ATP + bicarbonate <-> H(+) + oxaloacetate + ADP + phosphate  (intracellular)
   Genes: LSE_RS04835 [lse_0962]

20. (S)-Lactate:oxaloacetate oxidoreductase (MNXR6946_i), EC 1.1.99.7
   pyruvate + (S)-malate <-> (S)-lactate + oxaloacetate  (intracellular)
   Genes: LSE_RS00965 [lse_0196] or LSE_RS07205 [lse_1449] or LSE_RS08120 [lse_1635]

21. (S)-Lactate:NAD+ oxidoreductase (MNXR3215_i), EC 1.1.1.27
   H(+) + NADH(2-) + pyruvate <-> (S)-lactate + NAD(+)  (intracellular)
   Genes: LSE_RS00965 [lse_0196] or LSE_RS07205 [lse_1449] or LSE_RS08120 [lse_1635] or MetaCyc_GI10_973_MONOMER or MetaCyc_GI10_197_MONOMER or MetaCyc_GI10_1472_MONOMER or MetaCyc_GI10_1658_MONOMER

22. (S)-Lactate:ferricytochrome-c 2-oxidoreductase (MNXR3190_i), EC 1.1.2.3
   2 H(+) + pyruvate + 2 ferrocytochrome c <-> (S)-lactate + 2 ferricytochrome c  (intracellular)
   Genes: LSE_RS00965 [lse_0196] or LSE_RS07205 [lse_1449] or LSE_RS08120 [lse_1635]

23. enzyme N6-(dihydrolipoyl)lysine:NAD+ oxidoreductase (MNXR60456_i), EC 1.8.1.4
   H(+) + NADH(2-) + Enzyme N6-(lipoyl)lysine <-> dihydrolipoylprotein + NAD(+)  (intracellular)
   Genes: lpdA [lse_0949] or lpdA [lse_1287] or LSE_RS06405 [lse_1288] or LSE_RS06410 [lse_1289] or LSE_RS06415 [lse_1290] or pdhA [lse_0946] or LSE_RS04760 [lse_0947] or LSE_RS04765 [lse_0948]

24. (R)-Lactate:NAD+ oxidoreductase (MNXR3212_i), EC 1.1.1.28
   H(+) + NADH(2-) + pyruvate <-> (R)-lactate + NAD(+)  (intracellular)
   Genes: MetaCyc_GI10_79_MONOMER

25. (R)-S-Lactoylglutathione hydrolase (MNXR2772_i), EC 3.1.2.6
   H(+) + (R)-lactate + glutathione <-> (R)-S-lactoylglutathionate(1-) + H2O  (intracellular)

26. (R)-S-Lactoylglutathione methylglyoxal-lyase (isomerizing) (MNXR3231_i), EC 4.4.1.5
   methylglyoxal + glutathione <-> (R)-S-lactoylglutathionate(1-)  (intracellular)
   Genes: LSE_RS01855 [lse_0364] or gloA [lse_2153] or MetaCyc_GI10_380_MONOMER or MetaCyc_GI10_2210_MONOMER or MetaCyc_GI10_2282_MONOMER

27. (S)-malate:NAD+ oxidoreductase (MNXR3464_i), EC 1.1.1.299, 1.1.1.37, 1.1.1.38
   H(+) + NADH(2-) + oxaloacetate <-> NAD(+) + (S)-malate  (intracellular)
   Genes: MetaCyc_GI10_197_MONOMER

28. (S)-malate hydro-lyase (fumarate-forming) (MNXR2338_i), EC 4.2.1.2
   H2O + fumarate(2-) <-> (S)-malate  (intracellular)
   Genes: fumC [lse_2205] or MetaCyc_GI10_2262_MONOMER

29. (S)-malate:NADP+ oxidoreductase (MNXR3468_i), EC 1.1.1.299, 1.1.1.82
   H(+) + oxaloacetate + NADPH <-> NADP(+) + (S)-malate  (intracellular)
   Genes: MetaCyc_GI10_973_MONOMER

30. (S)-Malate:NADP+ oxidoreductase(oxaloacetate-decarboxylating) (MNXR3471_i), EC 1.1.1.38, 1.1.1.39, 1.1.1.40, 4.1.1.3
   CO(2) + pyruvate + NADPH <-> NADP(+) + (S)-malate  (intracellular)
   Genes: MetaCyc_GI10_973_MONOMER

31. oxaloacetate carboxy-lyase (pyruvate-forming) (MNXR3932_i), EC 1.1.1.38, 1.1.1.40, 4.1.1.-, 4.1.1.3
   H(+) + oxaloacetate <-> CO(2) + pyruvate  (intracellular)
   Genes: LSE_RS04835 [lse_0962]

32. pyruvate:ferredoxin 2-oxidoreductase (CoA-acetylating) (MNXR56605_i), EC 1.2.7.-, 1.2.7.1
   H(+) + CO(2) + reduced ferredoxin + acetyl-CoA(4-) <-> CoA + oxidized ferredoxin + pyruvate  (intracellular)
   Genes: pdhA [lse_0946] or LSE_RS04760 [lse_0947] or LSE_RS04765 [lse_0948] or lpdA [lse_0949] or lpdA [lse_1287] or pflB [lse_1323] or pflB [lse_1903] or nifJ [lse_0729]

33. Acetyl-CoA:formate C-acetyltransferase (MNXR4175_i), EC 1.97.1.4, 2.3.1.54
   CoA + pyruvate <-> acetyl-CoA(4-) + formate  (intracellular)
   Genes: pflB [lse_1323] or pflB [lse_1903] or pdhA [lse_0946] or LSE_RS04760 [lse_0947] or LSE_RS04765 [lse_0948] or lpdA [lse_0949] or lpdA [lse_1287] or MetaCyc_GI10_1346_MONOMER or MetaCyc_GI10_1954_MONOMER

34. Acetyl-CoA:carbon-dioxide ligase (ADP-forming) (MNXR358_i), EC 6.4.1.2
   H(+) + malonyl-CoA(5-) + ADP + phosphate <-> acetyl-CoA(4-) + ATP + bicarbonate  (intracellular)
   Genes: accB [lse_1272] or accC [lse_1273] or LSE_RS07395 [lse_1487] or accD [lse_1488]

35. Acetate:CoA ligase (ADP-forming) (MNXR9724_i), EC 6.2.1.13
   CoA + acetate + ATP <-> acetyl-CoA(4-) + ADP + phosphate  (intracellular)
   Genes: mbcS [lse_2633]

36. diphosphate:acetate phosphotransferase (MNXR8294_i), EC 2.7.2.12
   acetyl phosphate(2-) + phosphate <-> diphosphate(3-) + acetate  (intracellular)
   Genes: LSE_RS05235 [lse_1046] or LSE_RS07440 [lse_1496]

37. Acetyl phosphate phosphohydrolase (MNXR461_i), EC 3.6.1.7
   H2O + acetyl phosphate(2-) <-> H(+) + acetate + phosphate  (intracellular)
   Genes: LSE_RS06450 [lse_1298]

38. Succinate:ubiquinone oxidoreductase (MNXR35686_i), EC 1.3.5.1
   succinate(2-) + Ubiquinone <-> Ubiquinol + fumarate(2-)  (intracellular)
   Genes: LSE_RS01615 [lse_0311]